Pathway: Ether lipid metabolism - Psychrobacter sp. P11G5
KEGG pathway psyg00565
Organism: Psychrobacter sp. P11G5 (Prokaryotes > Bacteria > other Gammaproteobacteria > Psychrobacter)
Projected from a reference pathway through KEGG orthologs, so not all of it need apply to this organism.
Class: Metabolism > Lipid metabolism

Reactions
  O-1-Alk-1-enyl-2-acyl-sn-glycero-3-phosphoethanolamine => 1-(1-Alkenyl)-sn-glycero-3-phosphoethanolamine. O-1-Alk-1-enyl-2-acyl-sn-glycero-3-phosphoethanolamine + H2O <=> 1-(1-Alkenyl)-sn-glycero-3-phosphoethanolamine + Carboxylate (R07379, EC 3.1.1.4). Catalysed by phospholipase A1/A2: AK825_01540.
  1-Radyl-2-acyl-sn-glycero-3-phosphocholine => 1-Organyl-2-lyso-sn-glycero-3-phosphocholine. 1-Radyl-2-acyl-sn-glycero-3-phosphocholine + H2O <=> 1-Organyl-2-lyso-sn-glycero-3-phosphocholine + Carboxylate (R07387, EC 3.1.1.4). Catalysed by phospholipase A1/A2: AK825_01540.
